Glyoxylate and dicarboxylate metabolism in Acidaminococcus fermentans (metagenomic species pangenome msp_0696)
Subsystem of Gut microbiome atlas model msp_0696, a genome-scale metabolic model of Acidaminococcus fermentans (metagenomic species pangenome msp_0696). It holds 11 reactions.
The model file names no subsystems; reactions are grouped by the subsystem or pathway that their identifiers have in BiGG, VMH, KEGG or MetaCyc, so a group may be only a fragment of its pathway.

reaction | equation | compartment | EC | gene rule | PMID
rxn00328: 4-Hydroxy-2-oxoglutarate glyoxylate-lyase | 4-Hydroxy-2-oxoglutarate → Pyruvate + Glyoxalate | cytosol | 4.1.3.16, 4.1.1.3, 4.1.2.14 | - | -
rxn00324: Glycolate:NADP+ oxidoreductase | NADPH + Glyoxalate + H+ → NADP + Glycolate | cytosol | 1.1.1.79, 1.1.1.26 | - | -
rxn00333: (S)-2-Hydroxy-acid:oxygen 2-oxidoreductase | O2 + Glycolate → H2O2 + Glyoxalate | cytosol | 1.1.3.15 | - | -
rxn00512: Glycolate:NAD+ oxidoreductase | NADH + Glyoxalate + H+ → NAD + Glycolate | cytosol | 1.1.1.26, 1.1.1.29 | - | -
rxn00371: Formate:NAD+ oxidoreductase | NAD + Formate → NADH + CO2 | cytosol | 1.2.1.2 | - | -
rxn00980: 2-Phosphoglycolate phosphohydrolase | H2O + 2-Phosphoglycolate → Phosphate + H+ + Glycolate | cytosol | 3.1.3.18 | - | -
rxn01280: (R)-Glycerate:NAD+ oxidoreductase | NADH + H+ + Tartronate semialdehyde → NAD + Glycerate | cytosol | 1.1.1.60 | - | -
rxn01281: (R)-Glycerate:NADP+ oxidoreductase | NADPH + H+ + Tartronate semialdehyde → NADP + Glycerate | cytosol | 1.1.1.60 | - | -
rxn01847: meso-Tartaric acid:NAD+ oxidoreductase | NADH + H+ + Oxaloglycolate → NAD + meso-Tartrate | cytosol | 1.1.1.93 | - | -
rxn04143: tartrate dehydrogenase | NADH + H+ + Oxaloglycolate → NAD + Tartrate | cytosol | 1.1.1.93 | - | -
rxn00245: (R,R)-Tartrate hydro-lyase | Tartrate → H2O + Oxaloacetate | cytosol | 4.2.1.32, 4.2.1.81 | - | -